L-arginine biosynthesis III (via N-acetyl-L-citrulline) in an organism or community that the file does not name
Subsystem of filtered-Reactions.tbl (DriesClose/Validation-PaRMMoSaHN), a genome-scale metabolic model of an organism or community that the file does not name. It holds 8 reactions and 8 genes.

1. hydrogen-carbonate:L-glutamine amido-ligase (ADP-forming, carbamate-phosphorylating), EC 6.3.5.5, 2.7.2.9
   H2O + 2 ATP + L-Glutamine + H2CO3 -> Phosphate + 2 H+ + 2 ADP + L-Glutamate + Carbamoylphosphate  (cytosol)
   Genes: MAHDIM_07725 and MAHDIM_09030

2. Acetyl-CoA:L-glutamate N-acetyltransferase, EC 2.3.1.1
   L-Glutamate + Acetyl-CoA -> H+ + CoA + N-Acetyl-L-glutamate  (cytosol)
   Genes: MAHDIM_04740

3. ATP:N-acetyl-L-glutamate 5-phosphotransferase, EC 2.7.2.8
   ATP + N-Acetyl-L-glutamate <-> ADP + n-acetylglutamyl-phosphate  (cytosol)
   Genes: MAHDIM_04750

4. N-acetyl-L-glutamate-5-semialdehyde:NADP+ 5-oxidoreductase (phosphrylating), EC 1.2.1.38
   Phosphate + NADP + 2-Acetamido-5-oxopentanoate <-> H+ + NADPH + n-acetylglutamyl-phosphate  (cytosol)
   Genes: MAHDIM_04735

5. N2-Acetyl-L-ornithine:2-oxoglutarate aminotransferase, EC 2.6.1.11, 2.6.1.69
   2-Oxoglutarate + N-Acetylornithine <-> L-Glutamate + 2-Acetamido-5-oxopentanoate  (cytosol)
   Genes: MAHDIM_04745

6. L-Citrulline:L-aspartate ligase (AMP-forming), EC 6.3.4.5
   ATP + Citrulline + L-Aspartate -> PPi + 2 H+ + AMP + L-Argininosuccinate  (cytosol)
   Genes: MAHDIM_00955

7. 2-(Nomega-L-arginino)succinate arginine-lyase (fumarate-forming), EC 4.3.2.1
   L-Argininosuccinate <-> L-Arginine + Fumarate  (cytosol)
   Genes: MAHDIM_00960

8. rxn07456, EC 6.3.5.5, 2.7.2.9
   2 ATP + H2CO3 + NH3 -> Phosphate + 2 H+ + 2 ADP + Carbamoylphosphate  (cytosol)
   Genes: MAHDIM_07725 and MAHDIM_09030